NT5045 (franciscozorrilla/melanie_screen_GEMs): Nucleotides
Organism: an organism or community that the file does not name
3 reactions and 3 genes.
The model file names no subsystems; reactions are grouped by the subsystem or pathway that their identifiers have in BiGG, VMH, KEGG or MetaCyc, so a group may be only a fragment of its pathway.

reaction | equation | compartment | EC | gene rule | PMID
Adenylate kinase (d form) | DAMP + DATP <-> 2 DADP | cytosol | - | NZ_NNSR01000013_1_59 | -
Adenylate kinase | CMP + CTP <-> 2 CDP | cytosol | - | - | -
Sulfate adenylyltransferase | ATP + H+ + Sulfate -> Adenosine 5'-phosphosulfate + Diphosphate | cytosol | 2.7.7.4 | NZ_NNSR01000069_1_69 and NZ_NNSR01000069_1_70 | -